One subsystem of The Consensus Genome-Scale Metabolic Model of Yeast (hongzhonglu/digital_cell_course), a genome-scale metabolic model of Saccharomyces cerevisiae S288C: 6 reactions and 1 gene.

reaction | equation | compartment | EC | gene rule | PMID
leukotriene A4 hydrolase | H2O + leukotriene A4 ⇌ (5S,6S)-di-HETE | cytoplasm | 3.3.2.6 | LAP2 [YNL045W] | 11601994
leukotriene A4 hydrolase | H2O + leukotriene A4 ⇌ (5S,6S)-di-HETE | nucleus | 3.3.2.6 | LAP2 [YNL045W] | 11601994
leukotriene A4 hydrolase | H2O + leukotriene A4 ⇌ Delta(6)-trans,Delta(8)-cis-leukotriene B4 | cytoplasm | 3.3.2.6 | LAP2 [YNL045W] | 11601994
leukotriene A4 hydrolase | H2O + leukotriene A4 ⇌ Delta(6)-trans,Delta(8)-cis-leukotriene B4 | nucleus | 3.3.2.6 | LAP2 [YNL045W] | 11601994
leukotriene A4 hydrolase | H2O + leukotriene A4 ⇌ leukotriene B4 | cytoplasm | 3.3.2.6 | LAP2 [YNL045W] | 11601994
leukotriene A4 hydrolase | H2O + leukotriene A4 ⇌ leukotriene B4 | nucleus | 3.3.2.6 | LAP2 [YNL045W] | 11601994

Subsystem: Arachidonic acid metabolism